Cardiolipin Biosynthesis CL(16:1(9Z)/15:0cycw5/16:1(9Z)/15:0cycw5) (SMP0669244)

Organism: Escherichia coli (strain ATCC 8739 / DSM 1576 / Crooks)
Category: Metabolite Pathway / Metabolic
Propagated by homology from SMP0641459

Description:
Phospholipids are membrane components in E. coli. The major phospholipids of E. coli are phosphatidylethanolamine, phosphatidylglycerol, and cardiolipin. All phospholipids contain sn-glycerol-3-phosphate esterified with fatty acids at the sn-1 and sn-2 positions. The reaction starts from a glycerone phosphate (dihydroxyacetone phosphate) produced in glycolysis. The glycerone phosphate is transformed into an sn-glycerol 3-phosphate (glycerol 3 phosphate) by NADPH-driven glycerol-3-phosphate dehydrogenase. sn-Glycerol 3-phosphate is transformed to a 1-acyl-sn-glycerol 3-phosphate (lysophosphatidic acid). This can be achieved by an sn-glycerol-3-phosphate acyltransferase that interacts either with a long-chain acyl-CoA or with an acyl-[acp]. The 1-acyl-sn-glycerol 3-phosphate is transformed into a 1,2-diacyl-sn-glycerol 3-phosphate (phosphatidic acid) through a 1-acylglycerol-3-phosphate O-acyltransferase. This compound is then converted into a CPD-diacylglycerol through a CTP phosphatidate cytididyltransferase. CPD-diacylglycerol can be transformed either into an L-1-phosphatidylserine or an L-1-phosphatidylglycerol-phosphate through a phosphatidylserine synthase or a phosphatidylglycerophosphate synthase, respectively. The L-1-phosphatidylserine transforms into L-1-phosphatidylethanolamine through a phosphatidylserine decarboxylase. On the other hand, L-1-phosphatidylglycerol-phosphate gets transformed into an L-1-phosphatidyl-glycerol through a phosphatidylglycerophosphatase. These 2 products combine to produce a cardiolipin and an ethanolamine. The L-1 phosphatidyl-glycerol can also interact with cardiolipin synthase resulting in a glycerol and a cardiolipin.

References:
PMID 8041620, PMID 9278503, PMID 16738553, PMID 10074094, PMID 6251087, PMID 6997313, PMID 1557036, PMID 2995358, PMID 2002065, PMID 9205837, PMID 3042771, PMID 7610040, PMID 2846511, PMID 8940025, PMID 9097039, PMID 2846510, PMID 8905232